One subsystem of Gut microbiome atlas model msp_0581, a genome-scale metabolic model of Firmicutes bacterium CAG:212 / [Clostridium] sp. 2789STDY5834871 (metagenomic species pangenome msp_0581): 7 reactions.
The model file names no subsystems; reactions are grouped by the subsystem or pathway that their identifiers have in BiGG, VMH, KEGG or MetaCyc, so a group may be only a fragment of its pathway.

reaction | equation | compartment | EC | gene rule | PMID
4-hydroxybenzoate,NADH:oxygen oxidoreductase (3-hydroxylating) | NADPH + O2 + H+ + 4-Hydroxybenzoate → H2O + NADP + Protocatechuate | cytosol | 1.14.13.2, 1.14.13.33 | - | -
Protocatechuate:oxygen 3,4-oxidoreductase (decyclizing) | O2 + Protocatechuate → 2 H+ + 3-Carboxy-cis,cis-muconate | cytosol | 1.13.11.3 | - | -
2-Carboxy-2,5-dihydro-5-oxofuran-2-acetate lyase (decyclizing) | 4-Carboxymuconolactone ⇌ H+ + 3-Carboxy-cis,cis-muconate | cytosol | 5.5.1.2 | - | -
4-Carboxymuconolactone carboxy-lyase | H+ + 4-Carboxymuconolactone ⇌ CO2 + 3-oxoadipate-enol-lactone | cytosol | 4.1.1.44 | - | -
4-Carboxymethylbut-3-en-4-olide enol-lactonohydrolase | H2O + 3-oxoadipate-enol-lactone → H+ + 3-Oxoadipate | cytosol | 3.1.1.24 | - | -
Succinyl-CoA:3-oxoadipate CoA-transferase | Succinyl-CoA + 3-Oxoadipate ⇌ Succinate + 3-Oxoadipyl-CoA | cytosol | 2.8.3.6 | - | -
dicarboxylate 3oxoacyl-coa thiolase (c7:0) | CoA + 3-Ketopimelyl-CoA → Acetyl-CoA + Glutaryl-CoA | cytosol | 2.3.1.- | - | -

Subsystem: Benzoate degradation